One subsystem of Path2Models BMID000000140763, a genome-scale metabolic model of Salinispora arenicola (strain CNS-205): 6 reactions and 9 genes.
The model assigns no subsystems; reactions are grouped by the KEGG pathway of their KEGG reaction, so a group may be only a fragment of its pathway. Arrows are two-way because the pipeline did not curate directions.

1. R05657, EC 2.1.1.-
   1-phenanthrol + CH3-R <=> L-argininium(1+) + 1-methoxyphenanthrene  (intracellular)
   Genes: Sare_1453 or Sare_3233

2. R09180, EC 2.1.1.-
   CH3-R + 1-Hydroxy-6-methoxypyrene <=> 1,6-Dimethoxypyrene + L-argininium(1+)  (intracellular)
   Genes: Sare_1453 or Sare_3233

3. R09177, EC 2.1.1.-
   H(+) + S-adenosyl-L-homocysteine + 1-Methoxypyrene <=> S-adenosyl-L-methionine + 1-Hydroxypyrene  (intracellular)
   Genes: Sare_1453 or Sare_3233

4. Protocatechuate:oxygen 3,4-oxidoreductase (decyclizing), EC 1.13.11.3
   2 H(+) + 3-carboxy-cis,cis-muconate(3-) <=> 3,4-dihydroxybenzoate + dioxygen  (intracellular)

5. R07687, EC 1.14.-.-
   2 H(+) + dioxygen + acene + 2 e(-) <=> Anthracene-9,10-dihydrodiol  (intracellular)
   Genes: Sare_1860 or Sare_2102 or Sare_3149 or Sare_4560 or Sare_4902 or Sare_4932

6. Phthalate,NADH:oxygen oxidoreductase (4,5-hydroxylating), EC 1.14.12.7
   H(+) + NADH(2-) + phthalate(2-) + dioxygen <=> cis-4,5-dihydroxycyclohexa-2,6-diene-1,2-dicarboxylate(2-) + NAD(+)  (intracellular)
   Genes: MetaCyc_GH66_584_MONOMER

Genes: Sare_1453, Sare_3233, Sare_1860, Sare_2102, Sare_3149, Sare_4560, Sare_4902, Sare_4932, MetaCyc_GH66_584_MONOMER

Subsystem: Polycyclic aromatic hydrocarbon degradation